KBase model GCF_000093165.1: Alanine, aspartate and glutamate metabolism
Organism: Blattabacterium sp. (Periplaneta americana) str. BPLAN
12 reactions and 7 genes.
The model file names no subsystems; reactions are grouped by the subsystem or pathway that their identifiers have in BiGG, VMH, KEGG or MetaCyc, so a group may be only a fragment of its pathway.

1. Succinate-semialdehyde:NADP+ oxidoreductase (rxn00509_c0), EC 1.2.1.16, 1.2.1.79
   H2O + NADP + 4-Oxobutanoate → NADPH + Succinate + 2 H+  (cytosol)
   Genes: BPLAN_RS02625
   KEGG R00714

2. Succinate-semialdehyde:NAD+ oxidoreductase (rxn00508_c0), EC 1.2.1.16, 1.2.1.24
   H2O + NAD + 4-Oxobutanoate → NADH + Succinate + 2 H+  (cytosol)
   Genes: BPLAN_RS02625
   KEGG R00713

3. L-Citrulline:L-aspartate ligase (AMP-forming) (rxn01434_c0), EC 6.3.4.5
   ATP + L-Aspartate + Citrulline ⇌ PPi + AMP + 2 H+ + L-Argininosuccinate  (cytosol)
   Genes: BPLAN_RS01655
   KEGG R01954

4. 2-(Nomega-L-arginino)succinate arginine-lyase (fumarate-forming) (rxn00802_c0), EC 4.3.2.1
   L-Argininosuccinate ⇌ L-Arginine + Fumarate  (cytosol)
   Genes: BPLAN_RS01395
   KEGG R01086

5. L-Aspartate:ammonia ligase (AMP-forming) (rxn00340_c0), EC 6.3.1.1, 6.3.5.4
   ATP + NH3 + L-Aspartate → PPi + AMP + 2 H+ + L-Asparagine  (cytosol)
   KEGG R00483

6. N-Carbamoyl-L-aspartate amidohydrolase (rxn00341_c0), EC 3.5.1.7
   CO2 + NH3 + L-Aspartate → H2O + 2 H+ + N-Carbamoyl-L-aspartate  (cytosol)
   KEGG R00484

7. L-glutamine:D-fructose-6-phosphate isomerase (deaminating) (rxn00555_c0), EC 2.6.1.16
   L-Glutamine + D-fructose-6-phosphate ⇌ L-Glutamate + D-Glucosamine phosphate  (cytosol)
   Genes: BPLAN_RS01770
   KEGG R00768

8. L-Glutamate:NAD+ oxidoreductase (deaminating) (rxn00182_c0), EC 1.4.1.2, 1.4.1.3, 1.4.1.4
   H2O + NAD + L-Glutamate ⇌ NADH + NH3 + 2-Oxoglutarate + H+  (cytosol)
   Genes: BPLAN_RS02600
   KEGG R00243

9. L-Glutamate:NADP+ oxidoreductase (deaminating) (rxn00184_c0), EC 1.4.1.3, 1.4.1.4
   H2O + NADP + L-Glutamate ⇌ NADPH + NH3 + 2-Oxoglutarate + H+  (cytosol)
   Genes: BPLAN_RS02600
   KEGG R00248

10. L-Aspartate:2-oxoglutarate aminotransferase (rxn00260_c0), EC 2.6.1.1
   2-Oxoglutarate + L-Aspartate ⇌ L-Glutamate + Oxaloacetate  (cytosol)
   Genes: BPLAN_RS01505 and BPLAN_RS01440
   KEGG R00355

11. L-glutamate:NAD+ oxidoreductase (transaminating) (rxn00069_c0), EC 1.4.1.14
   NAD + 2 L-Glutamate → NADH + 2-Oxoglutarate + L-Glutamine + H+  (cytosol)
   KEGG R00093

12. (S)-1-pyrroline-5-carboxylate:NAD+ oxidoreductase (rxn00503_c0), EC 1.5.1.12
   NADH + L-Glutamate + H+ → 2 H2O + NAD + 1-Pyrroline-5-carboxylate  (cytosol)
   KEGG R00707

Genes: BPLAN_RS02625, BPLAN_RS01395, BPLAN_RS01770, BPLAN_RS02600, BPLAN_RS01505, BPLAN_RS01440, BPLAN_RS01655